Ubiquinone and other terpenoid-quinone biosynthesis in Treponema pallidum
Subsystem of 160.25 (emmamglass/PATHGENN), a genome-scale metabolic model of Treponema pallidum. It holds 3 reactions and 3 genes.
The model file names no subsystems; reactions are grouped by the subsystem or pathway that their identifiers have in BiGG, VMH, KEGG or MetaCyc, so a group may be only a fragment of its pathway.
The model names genes by KEGG entries, such as chon:NIES4102_21740. These are probably homologs, not this organism's own genes.

1. 5-Enolpyruvoyl-6-Hydroxy-2-Succinylcyclohex-3-Ene-1-Carboxylate Pyruvate-Lyase [(1R,6R)-6-Hydroxy-2-Succinylcyclohexa-2,4-Diene-1-Carboxylate-Forming], EC 4.2.99.20
   2-Succinyl-5-enolpyruvyl-6-hydroxy-3-cyclohexene-1-carboxylate => SHCHC + Pyruvate  (cytosol)
   Genes: chon:NIES4102_21740

2. Tyrosine Transaminase, EC 2.6.1.1, 2.6.1.5, 2.6.1.57
   L-Tyrosine + 2-Oxoglutarate <=> p-hydroxyphenylpyruvate + L-Glutamate  (cytosol)
   Genes: tpu:TPADAL_0223

3. Nadh:Menaquinone Oxidoreductase, EC 1.6.5.2
   mql7 + NADH + H+ <=> Menaquinol + NAD  (cytosol)
   Genes: nth:Nther_0880

Genes: chon:NIES4102_21740, tpu:TPADAL_0223, nth:Nther_0880